One subsystem of Lactobacillus rhamnosus strain 4B15 (Tjmoutinho/Lactobacillus), a genome-scale metabolic model of Lacticaseibacillus rhamnosus: 45 reactions and 38 genes.
The model file names no subsystems; reactions are grouped by the subsystem or pathway that their identifiers have in BiGG, VMH, KEGG or MetaCyc, so a group may be only a fragment of its pathway.

1. ATP:CMP phosphotransferase, EC 2.7.4.14, 2.7.4.25
   ATP + CMP + H+ <=> ADP + CDP  (cytosol)
   Genes: 47715_._288_._peg_._3106

2. 2'-Deoxycytidine diphosphate:oxidized-thioredoxin 2'-oxidoreductase, EC 1.17.4.1
   CDP + trdrd => H2O + dCDP + trdox  (cytosol)
   Genes: 47715_._288_._peg_._3016 and 47715_._288_._peg_._3017 and 47715_._288_._peg_._670

3. ATP:dCDP phosphotransferase, EC 2.7.4.6
   ATP + dCDP <=> ADP + dCTP  (cytosol)
   Genes: 47715_._288_._peg_._682

4. dCTP aminohydrolase (dUMP-forming), EC 3.5.4.30
   2 H2O + dCTP <=> PPi + NH3 + H+ + dUMP  (cytosol)
   Genes: 47715_._288_._peg_._2931

5. ATP:deoxyuridine 5'-phosphotransferase, EC 2.7.1.21
   ATP + Deoxyuridine <=> ADP + H+ + dUMP  (cytosol)
   Genes: 47715_._288_._peg_._226

6. ATP:dUMP phosphotransferase, EC 2.7.4.4, 2.7.4.9
   ATP + H+ + dUMP <=> ADP + dUDP  (cytosol)
   Genes: 47715_._288_._peg_._2803

7. ATP:dUDP phosphotransferase, EC 2.7.4.6
   ATP + dUDP <=> ADP + dUTP  (cytosol)
   Genes: 47715_._288_._peg_._682

8. dUTP nucleotidohydrolase, EC 3.6.1.19, 3.6.1.23
   H2O + dUTP => PPi + 2 H+ + dUMP  (cytosol)
   Genes: 47715_._288_._peg_._2106 or 47715_._288_._peg_._555

9. 5,10-Methylenetetrahydrofolate:dUMP C-methyltransferase, EC 2.1.1.45
   5-10-Methylenetetrahydrofolate + dUMP => dTMP + Dihydrofolate  (cytosol)
   Genes: 47715_._288_._peg_._3096

10. ATP:thymidine 5'-phosphotransferase, EC 2.7.1.21
   ATP + Thymidine <=> ADP + H+ + dTMP  (cytosol)
   Genes: 47715_._288_._peg_._226

11. ATP:dTMP phosphotransferase, EC 2.7.4.12, 2.7.4.13, 2.7.4.9
   ATP + H+ + dTMP <=> ADP + dTDP  (cytosol)
   Genes: 47715_._288_._peg_._2189

12. ATP:dTDP phosphotransferase, EC 2.7.4.6
   ATP + dTDP <=> ADP + TTP  (cytosol)
   Genes: 47715_._288_._peg_._682

13. ATP:dCMP phosphotransferase, EC 2.7.4.14, 2.7.4.25
   ATP + H+ + dCMP <=> ADP + dCDP  (cytosol)
   Genes: 47715_._288_._peg_._3106

14. NADPH:oxidized-thioredoxin oxidoreductase, EC 1.6.4.5, 1.8.1.9
   NADPH + H+ + trdox <=> NADP + trdrd  (cytosol)
   Genes: 47715_._288_._peg_._502 or 47715_._288_._peg_._600

15. 2'-Deoxyuridine 5'-triphosphate:oxydized-thioredoxin 2'-oxidoreductase, EC 1.17.4.2
   CTP + trdrd => H2O + dCTP + trdox  (cytosol)
   Genes: 47715_._288_._peg_._1310

16. 2'-Deoxyuridine 5'-triphosphate:oxydized-thioredoxin 2'-oxidoreductase, EC 1.17.4.2
   UTP + trdrd => H2O + dUTP + trdox  (cytosol)
   Genes: 47715_._288_._peg_._1310

17. 2'-Deoxyuridine 5'-diphosphate:oxidized-thioredoxin 2'-oxidoreductase, EC 1.17.4.1
   UDP + trdrd => H2O + dUDP + trdox  (cytosol)
   Genes: 47715_._288_._peg_._3016 and 47715_._288_._peg_._3017 and 47715_._288_._peg_._670

18. ATP:CDP phosphotransferase, EC 2.7.4.6
   ATP + CDP <=> ADP + CTP  (cytosol)
   Genes: 47715_._288_._peg_._682

19. UTP:ammonia ligase(ADP-forming), EC 6.3.4.2
   ATP + NH3 + UTP <=> ADP + Phosphate + CTP + 2 H+  (cytosol)
   Genes: 47715_._288_._peg_._1893 or 47715_._288_._peg_._1613

20. dCMP aminohydrolase, EC 3.5.4.12
   H2O + H+ + dCMP => NH3 + dUMP  (cytosol)
   Genes: 47715_._288_._peg_._3004

21. (S)-Dihydroorotate amidohydrolase, EC 3.5.2.3
   H2O + S-Dihydroorotate <=> H+ + N-Carbamoyl-L-aspartate  (cytosol)
   Genes: 47715_._288_._peg_._3034

22. ITP:cytidine 5'-phosphotransferase, EC 2.7.1.48
   ITP + Cytidine <=> CMP + H+ + IDP  (cytosol)
   Genes: 47715_._288_._peg_._3106

23. ITP:uridine 5'-phosphotransferase, EC 2.7.1.48
   ITP + Uridine <=> H+ + IDP + UMP  (cytosol)
   Genes: 47715_._288_._peg_._2763

24. GTP:uridine 5'-phosphotransferase, EC 2.7.1.48
   GTP + Uridine <=> GDP + H+ + UMP  (cytosol)
   Genes: 47715_._288_._peg_._2763

25. ATP:UMP phosphotransferase, EC 2.7.4.14, 2.7.4.22, 2.7.4.4
   ATP + H+ + UMP <=> ADP + UDP  (cytosol)
   Genes: 47715_._288_._peg_._1969 or 47715_._288_._peg_._2803

26. ATP:uridine 5'-phosphotransferase, EC 2.7.1.48
   ATP + Uridine <=> ADP + H+ + UMP  (cytosol)
   Genes: 47715_._288_._peg_._2763

27. GTP:cytidine 5'-phosphotransferase, EC 2.7.1.-, 2.7.1.48
   GTP + Cytidine <=> GDP + CMP + H+  (cytosol)
   Genes: 47715_._288_._peg_._2763

28. 2',3'-Cyclic CMP 3'-nucleotidohydrolase, EC 3.1.4.16
   H2O + 2',3'-Cyclic CMP => H+ + 3'-CMP  (cytosol)
   Genes: 47715_._288_._peg_._10 or 47715_._288_._peg_._3124

29. 2',3'-Cyclic UMP 3'-nucleotidohydrolase, EC 3.1.4.16
   H2O + 2',3'-Cyclic UMP => H+ + 3'-UMP  (cytosol)
   Genes: 47715_._288_._peg_._10 or 47715_._288_._peg_._3124

30. hydrogen-carbonate:L-glutamine amido-ligase (ADP-forming, carbamate-phosphorylating), EC 6.3.5.5
   H2O + 2 ATP + L-Glutamine + H2CO3 => 2 ADP + Phosphate + L-Glutamate + 2 H+ + Carbamoylphosphate  (cytosol)
   Genes: 47715_._288_._peg_._3035 and 47715_._288_._peg_._3036

31. Carbamoyl-phosphate:L-aspartate carbamoyltransferase, EC 2.1.3.2
   L-Aspartate + Carbamoylphosphate => Phosphate + H+ + N-Carbamoyl-L-aspartate  (cytosol)
   Genes: 47715_._288_._peg_._3033

32. ATP:cytidine 5'-phosphotransferase, EC 2.7.1.-, 2.7.1.213, 2.7.1.48
   ATP + Cytidine <=> ADP + CMP + H+  (cytosol)
   Genes: 47715_._288_._peg_._2763

33. Deoxycytidine aminohydrolase, EC 3.5.4.14, 3.5.4.5
   H2O + H+ + Deoxycytidine => NH3 + Deoxyuridine  (cytosol)
   Genes: 47715_._288_._peg_._2931 or 47715_._288_._peg_._2794

34. deoxyuridine:orthophosphate 2-deoxy-D-ribosyltransferase, EC 2.4.2.1, 2.4.2.23, 2.4.2.3
   Phosphate + Deoxyuridine <=> Uracil + deoxyribose-1-phosphate  (cytosol)
   Genes: 47715_._288_._peg_._1126 or 47715_._288_._peg_._2239

35. uracil hydro-lyase (adding D-ribose 5-phosphate;pseudouridine-5'-phosphate-forming), EC 3.2.-.-, 4.2.1.70
   Uracil + ribose-5-phosphate => H2O + Pseudouridine 5'-phosphate  (cytosol)
   Genes: 47715_._288_._peg_._3029 and 47715_._288_._peg_._3112 and 47715_._288_._peg_._574

36. UMP:diphosphate phospho-alpha-D-ribosyltransferase, EC 2.4.2.9
   Uracil + PRPP => PPi + H+ + UMP  (cytosol)
   Genes: 47715_._288_._peg_._219 and 47715_._288_._peg_._3031

37. Uridine:phosphate alpha-D-ribosyltransferase, EC 2.4.2.2, 2.4.2.3
   Phosphate + Uridine <=> Uracil + Ribose 1-phosphate  (cytosol)
   Genes: 47715_._288_._peg_._2239

38. Cytidine:orthophosphate alpha-D-ribosyltransferase, EC 2.4.2.2
   Phosphate + Cytidine <=> Cytosine + Ribose 1-phosphate  (cytosol)
   Genes: 47715_._288_._peg_._2239

39. (S)-dihydroorotate:fumarate oxidoreductase, EC 1.3.3.1, 1.3.98.1
   O2 + S-Dihydroorotate => H2O2 + Orotate  (cytosol)
   Genes: 47715_._288_._peg_._2683

40. Orotidine-5'-phosphate:diphosphate phospho-alpha-D-ribosyl-transferase, EC 2.4.2.10
   PRPP + Orotate => PPi + H+ + Orotidylic acid  (cytosol)
   Genes: 47715_._288_._peg_._3039 or 47715_._288_._peg_._2664

41. orotidine-5'-phosphate carboxy-lyase (UMP-forming), EC 4.1.1.23
   H+ + Orotidylic acid => CO2 + UMP  (cytosol)
   Genes: 47715_._288_._peg_._3038

42. Cytidine aminohydrolase, EC 3.5.4.5
   H2O + H+ + Cytidine => NH3 + Uridine  (cytosol)
   Genes: 47715_._288_._peg_._2931 or 47715_._288_._peg_._2794

43. ATP:UDP phosphotransferase, EC 2.7.4.6
   ATP + UDP <=> ADP + UTP  (cytosol)
   Genes: 47715_._288_._peg_._682

44. UTP:L-glutamine amido-ligase (ADP-forming), EC 6.3.4.2
   H2O + ATP + L-Glutamine + UTP => ADP + Phosphate + L-Glutamate + CTP + 2 H+  (cytosol)
   Genes: 47715_._288_._peg_._1893 or 47715_._288_._peg_._1613

45. UTP:cytidine 5'-phosphotransferase, EC 2.7.1.48
   UTP + Cytidine <=> UDP + CMP + H+  (cytosol)
   Genes: 47715_._288_._peg_._2763

Genes: 47715_._288_._peg_._3106, 47715_._288_._peg_._682, 47715_._288_._peg_._1310, 47715_._288_._peg_._3038, 47715_._288_._peg_._3004, 47715_._288_._peg_._3039, 47715_._288_._peg_._2664, 47715_._288_._peg_._3034, 47715_._288_._peg_._2763, 47715_._288_._peg_._10, 47715_._288_._peg_._3124, 47715_._288_._peg_._226, 47715_._288_._peg_._3029, 47715_._288_._peg_._3112, 47715_._288_._peg_._574, 47715_._288_._peg_._219, 47715_._288_._peg_._3031, 47715_._288_._peg_._1893, 47715_._288_._peg_._1613, 47715_._288_._peg_._3033, 47715_._288_._peg_._3035, 47715_._288_._peg_._3036, 47715_._288_._peg_._2931, 47715_._288_._peg_._2239, 47715_._288_._peg_._2803, 47715_._288_._peg_._2794, 47715_._288_._peg_._2683, 47715_._288_._peg_._3016, 47715_._288_._peg_._3017, 47715_._288_._peg_._670, 47715_._288_._peg_._1969, 47715_._288_._peg_._1126, 47715_._288_._peg_._2106, 47715_._288_._peg_._555, 47715_._288_._peg_._2189, 47715_._288_._peg_._502, 47715_._288_._peg_._600, 47715_._288_._peg_._3096

Subsystem: Pyrimidine metabolism